Reactions with no subsystem in Clostridium thermocellum (strain ATCC 27405 / DSM 1237) (part 4 of 4)
Subsystem of Path2Models BMID000000141509, a genome-scale metabolic model of Clostridium thermocellum (strain ATCC 27405 / DSM 1237). It holds 565 reactions and 345 genes.

436. MNXR19561_i, EC 2.7.10.1, 2.7.10.2
   H(+) + ADP + a protein-L-tyrosine phosphate ⇌ ATP + a [protein]-L-tyrosine  (intracellular)
   Genes: MetaCyc_GIW8_1419_MONOMER

437. MNXR20666_i, EC 3.1.3.48
   H2O + a protein-L-tyrosine phosphate ⇌ a [protein]-L-tyrosine + phosphate  (intracellular)
   Genes: MetaCyc_GIW8_1151_MONOMER

438. MNXR14470_i, EC 3.2.1.-, 3.2.1.20, 3.2.1.3
   H2O + nigerose ⇌ 2 alpha-D-glucose  (intracellular)
   Genes: MetaCyc_GIW8_659_MONOMER or MetaCyc_GIW8_684_MONOMER or MetaCyc_GIW8_1306_MONOMER or MetaCyc_GIW8_1484_MONOMER or MetaCyc_GIW8_1524_MONOMER or MetaCyc_GIW8_2180_MONOMER or MetaCyc_GIW8_2198_MONOMER or MetaCyc_GIW8_2232_MONOMER or MetaCyc_GIW8_2435_MONOMER or MetaCyc_GIW8_2909_MONOMER

439. MNXR61970_i, EC 2.4.1.18
   alpha-D-glucose ⇌ glycogen  (intracellular)
   Genes: MetaCyc_GIW8_2260_MONOMER

440. MNXR63227_i, EC 3.2.1.68
   H2O + glycogen ⇌ linear maltodextrin  (intracellular)

441. MNXR61837_i, EC 5.4.99.15
   linear maltodextrin ⇌ a maltooligosyl-trehalose  (intracellular)

442. MNXR61690_i, EC 3.2.1.141
   alpha,alpha-trehalose + linear maltodextrin ⇌ a maltooligosyl-trehalose  (intracellular)
   Genes: MetaCyc_GIW8_824_MONOMER

443. 1,4-alpha-D-Glucan:orthophosphate alpha-D-glucosyltransferase (MNXR59286_i), EC 2.4.1.1
   linear maltodextrin + phosphate ⇌ linear maltodextrin + alpha-D-glucose 1-phosphate(2-)  (intracellular)
   Genes: MetaCyc_GIW8_373_MONOMER

444. MNXR62565_i, EC 3.2.1.-
   starch + H2O ⇌ D-glucopyranose + linear maltodextrin + beta-maltose  (intracellular)
   Genes: MetaCyc_GIW8_824_MONOMER

445. MNXR61672_i, EC 3.2.1.1
   starch + H2O ⇌ glucose + beta-maltose  (intracellular)
   Genes: MetaCyc_GIW8_824_MONOMER

446. MNXR39720_i, EC 3.2.1.20
   H2O + alpha-maltotriose ⇌ beta-maltose + alpha-D-glucose  (intracellular)
   Genes: MetaCyc_GIW8_824_MONOMER

447. MNXR39730_i, EC 2.4.1.25
   beta-D-glucose + alpha-maltotetraose ⇌ alpha-maltotriose + beta-maltose  (intracellular)

448. MNXR39737_i, EC 2.4.1.1
   alpha-maltotriose + alpha-D-glucose 1-phosphate(2-) ⇌ alpha-maltotetraose + phosphate  (intracellular)
   Genes: MetaCyc_GIW8_373_MONOMER

449. MNXR37145_i, EC 2.4.1.1
   alpha-maltotetraose + alpha-D-glucose 1-phosphate(2-) ⇌ glycogen + phosphate  (intracellular)
   Genes: MetaCyc_GIW8_373_MONOMER

450. MNXR61973_i, EC 2.4.1.1
   limit dextrin + alpha-D-glucose 1-phosphate(2-) ⇌ glycogen + phosphate  (intracellular)
   Genes: MetaCyc_GIW8_373_MONOMER

451. MNXR63884_i, EC 3.2.1.33
   H2O + limit dextrin ⇌ alpha-maltotetraose + a debranched limit dextrin  (intracellular)

452. MNXR19762_i, EC 3.2.1.33
   beta-D-glucose + a debranched limit dextrin ⇌ a limit dextrin with short branches + H2O  (intracellular)

453. MNXR63669_i, EC 2.4.1.25
   limit dextrin ⇌ a limit dextrin with short branches  (intracellular)

454. MNXR37839_i, EC 2.4.1.1
   alpha-D-glucose 1-phosphate(2-) ⇌ a debranched limit dextrin + phosphate  (intracellular)
   Genes: MetaCyc_GIW8_373_MONOMER

455. MNXR61972_i, EC 2.4.1.21
   ADP + alpha-D-glucose ⇌ ADP-D-glucose + alpha-D-glucose  (intracellular)
   Genes: MetaCyc_GIW8_290_MONOMER or MetaCyc_GIW8_1334_MONOMER

456. MNXR63885_i, EC 2.4.1.1
   phosphate + alpha-D-glucose ⇌ alpha-D-glucose 1-phosphate(2-) + alpha-D-glucose  (intracellular)
   Genes: MetaCyc_GIW8_373_MONOMER

457. MNXR61734_i, EC 3.2.1.1, 3.2.1.98
   H2O + alpha-D-glucose ⇌ alpha-maltohexaose + alpha-D-glucose  (intracellular)
   Genes: MetaCyc_GIW8_824_MONOMER

458. MNXR61869_i, EC 3.2.1.1
   H2O + alpha-D-glucose ⇌ alpha-maltopentaose + alpha-D-glucose  (intracellular)
   Genes: MetaCyc_GIW8_824_MONOMER

459. D-Glucose-1-phosphate phosphohydrolase (MNXR33042_i), EC 3.1.3.10
   H2O + alpha-D-glucose 1-phosphate(2-) ⇌ D-glucopyranose + phosphate  (intracellular)

460. MNXR37313_i
   beta-D-glucose 1-phosphate(2-) ⇌ alpha-D-glucose 1-phosphate(2-)  (intracellular)

461. MNXR37629_i, EC 2.4.1.1
   a long-linear glucan + phosphate ⇌ a long-linear glucan + alpha-D-glucose 1-phosphate(2-)  (intracellular)
   Genes: MetaCyc_GIW8_373_MONOMER

462. MNXR22480_i, EC 3.2.1.1
   H2O + a long-linear glucan ⇌ a short glucan  (intracellular)
   Genes: MetaCyc_GIW8_824_MONOMER

463. MNXR37051_i, EC 2.4.1.49
   cellodextrin + phosphate ⇌ a 1,4-β-D-glucan + alpha-D-glucose 1-phosphate(2-)  (intracellular)
   Genes: MetaCyc_GIW8_1624_MONOMER

464. MNXR37560_i, EC 2.4.1.1
   a linear malto-oligosaccharide + phosphate ⇌ a linear malto-oligosaccharide + alpha-D-glucose 1-phosphate(2-)  (intracellular)
   Genes: MetaCyc_GIW8_373_MONOMER

465. MNXR37050_i, EC 2.4.1.20
   beta-D-glucose + alpha-D-glucose 1-phosphate(2-) ⇌ beta-cellobiose + phosphate  (intracellular)
   Genes: MetaCyc_GIW8_282_MONOMER

466. MNXR36908_i, EC 3.2.1.176, 3.2.1.91
   H2O + cellodextrin ⇌ beta-cellobiose  (intracellular)
   Genes: MetaCyc_GIW8_39_MONOMER or MetaCyc_GIW8_71_MONOMER or MetaCyc_GIW8_1285_MONOMER

467. MNXR62577_i, EC 3.2.1.-, 3.2.1.91
   H2O + maltotetraose ⇌ 2 beta-cellobiose  (intracellular)
   Genes: MetaCyc_GIW8_39_MONOMER or MetaCyc_GIW8_71_MONOMER or MetaCyc_GIW8_1285_MONOMER

468. cellobiose glucohydrolase (MNXR10073_i), EC 3.2.1.108, 3.2.1.21, 3.2.1.74
   2 beta-D-glucose ⇌ beta-cellobiose + H2O  (intracellular)
   Genes: MetaCyc_GIW8_218_MONOMER

469. MNXR49662_i, EC 3.2.1.4
   cellodextrin ⇌ cellulose + H2O  (intracellular)
   Genes: MetaCyc_GIW8_659_MONOMER or MetaCyc_GIW8_684_MONOMER or MetaCyc_GIW8_1306_MONOMER or MetaCyc_GIW8_1484_MONOMER or MetaCyc_GIW8_1524_MONOMER or MetaCyc_GIW8_2180_MONOMER or MetaCyc_GIW8_2198_MONOMER or MetaCyc_GIW8_2232_MONOMER or MetaCyc_GIW8_2435_MONOMER or MetaCyc_GIW8_2909_MONOMER

470. MNXR62578_i, EC 3.2.1.-
   maltotetraose ⇌ cellulose + H2O  (intracellular)
   Genes: MetaCyc_GIW8_2435_MONOMER

471. RXN-14006
   S-methyl-5-thio-D-ribulose 1-phosphate(2-) ⇌ 1-methylthio-xylulose 5-phosphate: C6H11O7PS  (intracellular)

472. MNXR55552_i, EC 2.7.6.5
   H(+) + guanosine 3',5'-bis(diphosphate) + AMP ⇌ ATP + GDP(2-)  (intracellular)
   Genes: MetaCyc_GIW8_1400_MONOMER

473. MNXR63988_i, EC 1.17.4.-
   H2O + dGDP + an oxidized NrdH glutaredoxin-like protein ⇌ GDP(2-) + a reduced NrdH glutaredoxin-like protein  (intracellular)

474. MNXR63987_i, EC 1.17.4.-
   H2O + dADP + an oxidized NrdH glutaredoxin-like protein ⇌ ADP + a reduced NrdH glutaredoxin-like protein  (intracellular)

475. MNXR62119_i, EC 1.17.4.-
   CDP + an oxidized NrdH glutaredoxin-like protein ⇌ H2O + dCDP + a reduced NrdH glutaredoxin-like protein  (intracellular)

476. MNXR63986_i, EC 1.17.4.-
   UDP + a reduced NrdH glutaredoxin-like protein ⇌ H2O + dUDP + an oxidized NrdH glutaredoxin-like protein  (intracellular)

477. MNXR49336_i, EC 5.2.1.8
   peptidylproline (ω = 180) ⇌ peptidylproline (ω = 0)  (intracellular)
   Genes: MetaCyc_GIW8_3289_MONOMER or MetaCyc_GIW8_68_MONOMER

478. MNXR62226_i, EC 4.1.2.25
   glycolaldehyde + 2-amino-6-(hydroxymethyl)-7,8-dihydropteridin-4-ol ⇌ 7,8-dihydromonapterin  (intracellular)
   Genes: MetaCyc_GIW8_2673_MONOMER

479. MNXR62032_i, EC 5.1.99.1
   (S)-methylmalonyl-CoA ⇌ (R)-methylmalonyl-CoA  (intracellular)
   Genes: MetaCyc_GIW8_2292_MONOMER

480. MNXR20037_i, EC 5.3.3.14
   a cis-Δ3-decenoyl-[acp] ⇌ a trans-Δ2-decenoyl-[acp]  (intracellular)

481. aryl-sulfate sulfohydrolase (MNXR59230_i), EC 3.1.6.1
   H(+) + phenol + sulfate ⇌ aryl sulfate + H2O  (intracellular)
   Genes: MetaCyc_GIW8_62_MONOMER or MetaCyc_GIW8_177_MONOMER

482. MNXR24194_i, EC 5.99.1.-
   a DNA segment ⇌ a DNA segment in reverse orientation  (intracellular)
   Genes: MetaCyc_GIW8_1_MONOMER or MetaCyc_GIW8_1344_MONOMER or MetaCyc_GIW8_1664_MONOMER or MetaCyc_GIW8_1665_MONOMER or MetaCyc_GIW8_1726_MONOMER or MetaCyc_GIW8_1727_MONOMER or MetaCyc_GIW8_1752_MONOMER or MetaCyc_GIW8_1753_MONOMER or MetaCyc_GIW8_2395_MONOMER

483. MNXR48354_i, EC 5.4.99.12
   a tRNA pseudouridine38-40 ⇌ a tRNA uridine38-40  (intracellular)
   Genes: MetaCyc_GIW8_832_MONOMER or MetaCyc_GIW8_2025_MONOMER or MetaCyc_GIW8_3051_MONOMER

484. MNXR19906_i, EC 3.4.21.88
   cleaved repressor LexA ⇌ repressor LexA  (intracellular)
   Genes: MetaCyc_GIW8_802_MONOMER

485. beta-Lactamhydrolase (MNXR37040_i), EC 3.5.2.6
   beta-lactam + H2O ⇌ a substituted β-amino acid  (intracellular)
   Genes: MetaCyc_GIW8_1996_MONOMER

486. MNXR20567_i, EC 2.7.1.59
   H(+) + N-acetyl-D-glucosamine 6-phosphate + ADP ⇌ N-acetyl-beta-D-glucosamine + ATP  (intracellular)

487. MNXR21330_i, EC 4.2.1.17
   H2O + 4-coumaroyl-CoA ⇌ 3-(4-hydroxyphenyl)-3-hydroxy-propionyl-CoA  (intracellular)
   Genes: MetaCyc_GIW8_1603_MONOMER

488. MNXR22956_i, EC 4.2.1.17
   a cis-2-enoyl-CoA + H2O ⇌ a (3R)-3-hydroxyacyl-CoA  (intracellular)
   Genes: MetaCyc_GIW8_1603_MONOMER

489. MNXR22911_i, EC 4.2.1.119
   H2O + a trans-2-enoyl-CoA ⇌ a (3R)-3-hydroxyacyl-CoA  (intracellular)
   Genes: MetaCyc_GIW8_1603_MONOMER

490. MNXR20333_i, EC 4.2.1.17, 4.2.1.74
   H2O + a trans-2-enoyl-CoA ⇌ a (3S)-3-hydroxyacyl-CoA  (intracellular)
   Genes: MetaCyc_GIW8_1603_MONOMER

491. MNXR19809_i, EC 3.2.1.99
   a (1->5)-α-L-arabinan oligosaccharide ⇌ an L-arabinan + H2O  (intracellular)
   Genes: MetaCyc_GIW8_14_MONOMER

492. MNXR64194_i, EC 2.4.1.52
   a prenyl-P-P-GlcNAc-ManNAc-P-Gro-(P-Gro)m-(Glc)n + UDP ⇌ a prenyl-P-P-GlcNAc-ManNAc-P-Gro-(P-Gro)n + UDP-D-glucose(2-)  (intracellular)

493. MNXR24798_i, EC 2.7.8.12
   a prenyl-P-P-GlcNAc-ManNAc-P-Gro-(P-Gro)n + CDP-glycerol(2-) ⇌ a prenyl-P-P-GlcNAc-ManNAc-P-Gro-(P-Gro)n + CMP  (intracellular)

494. MNXR64193_i, EC 2.7.8.-
   H(+) + 6-O-(1-glycerylphosphonato)-N-acetyl-beta-D-mannosaminyl-(1->4)-N-acetyl-beta-D-glucosaminyl undecaprenyl diphosphate + CMP ⇌ N-acetyl-beta-D-mannosaminyl-(1->4)-N-acetyl-D-glucosaminyl undecaprenyl diphosphate + CDP-glycerol(2-)  (intracellular)

495. UDP-N-acetyl-D-mannosamine:N-acetyl-beta-D-glucosaminyldiphosphoundecaprenol beta-1,4-N-acetylmannosaminyltransferase (MNXR56891_i), EC 2.4.1.187
   H(+) + UDP + N-acetyl-beta-D-mannosaminyl-(1->4)-N-acetyl-D-glucosaminyl undecaprenyl diphosphate ⇌ N-acetyl-D-glucosaminyldiphospho-ditrans,octacis-undecaprenol + UDP-N-acetyl-alpha-D-mannosamine  (intracellular)
   Genes: MetaCyc_GIW8_2799_MONOMER

496. UDP-N-acetyl-D-glucosamine:undecaprenyl-phosphate N-acetyl-D-glucosamine phosphotransferase (MNXR39721_i), EC 2.7.8.33
   UDP-N-acetyl-alpha-D-glucosamine(2-) + ditrans,octacis-undecaprenyl phosphate ⇌ N-acetyl-D-glucosaminyldiphospho-ditrans,octacis-undecaprenol + UMP(2-)  (intracellular)
   Genes: MetaCyc_GIW8_2691_MONOMER

497. MNXR61617_i, EC 2.7.8.6
   UMP(2-) + α-D-galactosyl-diphosphoundecaprenol ⇌ ditrans,octacis-undecaprenyl phosphate + UDP-alpha-D-galactose  (intracellular)
   Genes: MetaCyc_GIW8_1405_MONOMER or MetaCyc_GIW8_2415_MONOMER

498. MNXR37391_i, EC 2.7.8.13
   ditrans,octacis-undecaprenyl phosphate + UDP-N-acetylmuramoyl-L-alanyl-γ-D-glutamyl-L-lysyl-D-alanine ⇌ N-acetylmuramoyl-L-alanyl-γ-D-glutamyl-L-lysyl- D-alanyl-diphosphoundecaprenol + UMP(2-)  (intracellular)
   Genes: MetaCyc_GIW8_1009_MONOMER

499. MNXR62354_i, EC 2.4.1.227
   H(+) + N-acetylmuramoyl-L-alanyl-D-glutamyl-L-lysyl-D-alanine-diphosphoundecaprenyl-N-acetylglucosamine + UDP ⇌ N-acetylmuramoyl-L-alanyl-γ-D-glutamyl-L-lysyl- D-alanyl-diphosphoundecaprenol + UDP-N-acetyl-alpha-D-glucosamine(2-)  (intracellular)
   Genes: MetaCyc_GIW8_1007_MONOMER

500. MNXR62270_i, EC 2.4.1.227
   H(+) + N-acetylglucosamine--N-acetylmuramyl-(pentapeptide) pyrophosphoryl-decaprenol + UDP ⇌ N-acetylmuramoyl-pentapeptide-diphospho-decaprenol + UDP-N-acetyl-alpha-D-glucosamine(2-)  (intracellular)
   Genes: MetaCyc_GIW8_1007_MONOMER

501. MNXR62269_i, EC 2.7.8.-
   UDP-N-acetylmuramoyl-L-alanyl-D-glutamyl-6-carboxy-L-lysyl-D-alanyl-D-alanine + trans,octacis-decaprenyl phosphate ⇌ N-acetylmuramoyl-pentapeptide-diphospho-decaprenol + UMP(2-)  (intracellular)
   Genes: MetaCyc_GIW8_1009_MONOMER

502. MNXR36198_i, EC 2.7.8.13
   UDP-N-acetylmuramoyl-L-alanyl-gamma-D-glutamyl-L-lysyl-D-alanyl-D-alanine(3-) + ditrans,octacis-undecaprenyl phosphate ⇌ undecaprenyldiphosphonato-N-acetylmuramoyl-L-alanyl-D-gamma-glutamyl-L-lysyl-D-alanyl-D-alanine + UMP(2-)  (intracellular)
   Genes: MetaCyc_GIW8_1009_MONOMER

503. MNXR64195_i, EC 2.7.8.-
   a prenyl-P-P-GlcNAc-ManNAc-P-Gro-(P-Gro)m-(Glc)n + peptidoglycan ⇌ a peptidoglycan-P-GlcNAc-ManNAc-P-Gro-(P-Gro)m(Glc)n + ditrans,octacis-undecaprenyl phosphate  (intracellular)

504. MNXR37677_i, EC 2.4.2.1
   purine ribonucleoside + arsenate(2-) ⇌ ribose-1-arsenate + purine nucleobase  (intracellular)
   Genes: MetaCyc_GIW8_1250_MONOMER or MetaCyc_GIW8_1630_MONOMER

505. RXN-14029
   a purine 2'-deoxyribonucleoside: + phosphate ⇌ purine nucleobase + 2-deoxy-alpha-D-ribose 1-phosphate(2-)  (intracellular)
   Genes: MetaCyc_GIW8_1250_MONOMER or MetaCyc_GIW8_1630_MONOMER

506. MNXR37237_i, EC 2.4.2.1
   purine ribonucleoside + phosphate ⇌ alpha-D-ribose 1-phosphate(2-) + purine nucleobase  (intracellular)
   Genes: MetaCyc_GIW8_1250_MONOMER or MetaCyc_GIW8_1630_MONOMER

507. MNXR62026_i, EC 2.1.2.9
   (6S)-5,6,7,8-tetrahydrofolate + N-formylmethionyl-tRNA(fMet) ⇌ 10-formyltetrahydrofolate(2-) + L-methionyl-tRNA(fMet)  (intracellular)
   Genes: MetaCyc_GIW8_2291_MONOMER or MetaCyc_GIW8_586_MONOMER

508. MNXR2316_i, EC 6.3.3.2
   (6R)-5,10-methenyltetrahydrofolate + ADP + phosphate ⇌ (6S)-5-formyltetrahydrofolate(2-) + ATP  (intracellular)
   Genes: MetaCyc_GIW8_1346_MONOMER

509. MNXR62102_i, EC 2.5.1.17
   ATP + cob(I)yrinate a,c-diamide ⇌ adenosylcob(III)yrinate a,c-diamide + triphosphate(4-)  (intracellular)
   Genes: MetaCyc_GIW8_999_MONOMER

510. MNXR20028_i, EC 4.2.99.18
   a 3'-terminal unsaturated sugar + a 5'-phosphopolynucleotide ⇌ a DNA containing abasic site  (intracellular)
   Genes: MetaCyc_GIW8_1333_MONOMER or MetaCyc_GIW8_475_MONOMER

511. MNXR61873_i, EC 3.1.1.29
   H2O + N-substituted aminoacyl-tRNA ⇌ an N-substituted amino acid + polynucleotide  (intracellular)
   Genes: MetaCyc_GIW8_2722_MONOMER

512. L-Leucyl-tRNA:protein leucyltransferase (MNXR59540_i), EC 2.3.2.6
   Leu-tRNA(Leu) + protein polypeptide chain ⇌ L-leucyl-protein + polynucleotide  (intracellular)
   Genes: MetaCyc_GIW8_1268_MONOMER

513. MNXR24138_i, EC 4.2.99.18
   a DNA containing a apyrimidinic site ⇌ a damaged DNA pyrimidine  (intracellular)
   Genes: MetaCyc_GIW8_1333_MONOMER or MetaCyc_GIW8_475_MONOMER

514. MNXR62606_i, EC 3.1.1.29
   H2O + Asn-tRNA(Asn) ⇌ 2 H(+) + L-asparagine zwitterion + tRNA(Asn)  (intracellular)
   Genes: MetaCyc_GIW8_2722_MONOMER

515. MNXR63918_i, EC 3.1.2.-
   H2O + 3-trans,5-cis-tetradecadienoyl-CoA ⇌ H(+) + CoA + 3-trans,5-cis-tetradecadienoate  (intracellular)

516. MNXR63919_i
   3-trans,5-cis-tetradecadienoyl-CoA ⇌ 2-trans,5-cis-tetradecadienoyl-CoA  (intracellular)

517. MNXR24269_i
   H2O + 2-trans,5-cis-tetradecadienoyl-CoA ⇌ 3-hydroxy-5-cis-tetradecenoyl-CoA  (intracellular)
   Genes: MetaCyc_GIW8_1603_MONOMER

518. MNXR9193_i, EC 5.4.99.28
   a tRNA pseudouridine32 ⇌ a tRNA uridine32  (intracellular)
   Genes: MetaCyc_GIW8_286_MONOMER or MetaCyc_GIW8_942_MONOMER

519. MNXR9197_i, EC 5.4.99.20
   a 23S rRNA pseudouridine2457 ⇌ a 23S rRNA uridine2457  (intracellular)
   Genes: MetaCyc_GIW8_286_MONOMER or MetaCyc_GIW8_942_MONOMER

520. MNXR9199_i, EC 5.4.99.22
   a pseudouridine2605 in 23S rRNA ⇌ a 23S rRNA uridine2605  (intracellular)
   Genes: MetaCyc_GIW8_286_MONOMER or MetaCyc_GIW8_719_MONOMER or MetaCyc_GIW8_942_MONOMER

521. MNXR21745_i, EC 5.4.99.24
   a 23S rRNA pseudouridine955/2504/2580 ⇌ a 23S rRNA uridine955/2504/2580  (intracellular)
   Genes: MetaCyc_GIW8_286_MONOMER or MetaCyc_GIW8_942_MONOMER

522. MNXR9198_i, EC 5.4.99.21
   a 23S rRNA pseudouridine2604 ⇌ a uridine2604 in 23S rRNA  (intracellular)
   Genes: MetaCyc_GIW8_286_MONOMER or MetaCyc_GIW8_942_MONOMER

523. MNXR21744_i, EC 5.4.99.23
   a 23S rRNA pseudouridine1911/1915/1917 ⇌ a 23S rRNA uridine1911/1915/1917  (intracellular)
   Genes: MetaCyc_GIW8_286_MONOMER or MetaCyc_GIW8_942_MONOMER

524. MNXR63873_i, EC 2.7.7.-
   single-stranded DNA ⇌ a short RNA Segment  (intracellular)
   Genes: MetaCyc_GIW8_929_MONOMER

525. MNXR61714_i, EC 3.2.1.55
   H2O + a (1->5)-α-L-arabinan oligosaccharide ⇌ beta-L-arabinofuranose  (intracellular)
   Genes: MetaCyc_GIW8_1323_MONOMER or MetaCyc_GIW8_2637_MONOMER

526. MNXR9196_i, EC 5.4.99.19
   a 16S rRNA pseudouridine516 ⇌ a 16S rRNA uridine516  (intracellular)
   Genes: MetaCyc_GIW8_3285_MONOMER

527. MNXR22478_i, EC 3.2.1.1
   starch + H2O ⇌ a large-branched glucan  (intracellular)
   Genes: MetaCyc_GIW8_824_MONOMER

528. MNXR63859_i, EC 3.1.11.5
   double-stranded DNA ⇌ a 5'-phosphooligonucleotide  (intracellular)
   Genes: MetaCyc_GIW8_2098_MONOMER or MetaCyc_GIW8_2099_MONOMER or MetaCyc_GIW8_2316_MONOMER or MetaCyc_GIW8_3315_MONOMER

529. MNXR63104_i, EC 3.2.1.21
   H2O + neolinustatin ⇌ beta-D-glucose + lotaustralin  (intracellular)
   Genes: MetaCyc_GIW8_218_MONOMER

530. MNXR49061_i, EC 3.2.1.21
   beta-D-glucose + a non glucosylated glucose acceptor ⇌ beta-D-glucoside + H2O  (intracellular)
   Genes: MetaCyc_GIW8_218_MONOMER

531. MNXR63103_i, EC 3.2.1.21
   H2O + linustatin ⇌ beta-D-glucose + linamarin  (intracellular)
   Genes: MetaCyc_GIW8_218_MONOMER

532. MNXR23025_i, EC 3.2.1.21
   H2O + cis-beta-D-glucosyl-2-hydroxycinnamate ⇌ beta-D-glucose + cis-2-coumarate  (intracellular)
   Genes: MetaCyc_GIW8_218_MONOMER

533. MNXR63102_i, EC 3.2.1.21
   H2O + (R)-4-hydroxymandelonitrile beta-D-glucoside ⇌ beta-D-glucose + hydrogen cyanide + 4-hydroxybenzaldehyde  (intracellular)
   Genes: MetaCyc_GIW8_218_MONOMER

534. MNXR62348_i, EC 3.4.16.4
   a peptidoglycan dimer (meso-diaminopimelate containing) + 2 H2O ⇌ a peptidoglycan with D,D cross-links (meso-diaminopimelate containing) + 2 D-alanine zwitterion + Undecaprenyl diphosphate  (intracellular)
   Genes: MetaCyc_GIW8_279_MONOMER or MetaCyc_GIW8_705_MONOMER or MetaCyc_GIW8_1219_MONOMER or MetaCyc_GIW8_1281_MONOMER or MetaCyc_GIW8_1962_MONOMER or MetaCyc_GIW8_3304_MONOMER

535. MNXR62358_i, EC 3.4.16.4
   H(+) + a peptidoglycan with D,D cross-link (E. faecium) + 4 D-alanine zwitterion + Undecaprenyl diphosphate ⇌ 2 a peptidoglycan dimer (E. faeciums) + 3 H2O  (intracellular)
   Genes: MetaCyc_GIW8_279_MONOMER or MetaCyc_GIW8_705_MONOMER or MetaCyc_GIW8_1219_MONOMER or MetaCyc_GIW8_1281_MONOMER or MetaCyc_GIW8_1962_MONOMER or MetaCyc_GIW8_3304_MONOMER

536. MNXR62357_i, EC 2.4.1.129
   H(+) + a peptidoglycan dimer (E. faeciums) + Undecaprenyl diphosphate ⇌ 2 N-acetylmuramoyl-L-alanyl-D-isoglutaminyl-N-(β-D-asparaginyl)-L-lysyl-D-alanyl-D-alanine-diphosphoundecaprenyl-N-acetylglucosamine  (intracellular)
   Genes: MetaCyc_GIW8_91_MONOMER or MetaCyc_GIW8_1012_MONOMER or MetaCyc_GIW8_1046_MONOMER or MetaCyc_GIW8_3158_MONOMER

537. MNXR62278_i, EC 3.4.16.4
   H(+) + a peptidoglycan with D,D cross-link (S. aureus) + 4 D-alanine zwitterion + Undecaprenyl diphosphate ⇌ 2 a peptidoglycan dimer (S. aureus) + 3 H2O  (intracellular)
   Genes: MetaCyc_GIW8_279_MONOMER or MetaCyc_GIW8_705_MONOMER or MetaCyc_GIW8_1219_MONOMER or MetaCyc_GIW8_1281_MONOMER or MetaCyc_GIW8_1962_MONOMER or MetaCyc_GIW8_3304_MONOMER

538. MNXR62347_i, EC 2.4.1.129
   H(+) + a peptidoglycan dimer (S. aureus) + Undecaprenyl diphosphate ⇌ 2 undecaprenyldiphospho-N-acetyl-(N-acetylglucosaminyl)muramoyl-L-alanyl-D-isoglutaminyl-(glycyl)5-L-lysyl-D-alanyl-D-alanine  (intracellular)
   Genes: MetaCyc_GIW8_91_MONOMER or MetaCyc_GIW8_1012_MONOMER or MetaCyc_GIW8_1046_MONOMER or MetaCyc_GIW8_3158_MONOMER

539. MNXR19851_i, EC 3.4.16.4
   D-alanine zwitterion + a N-acetylglucosamine--N-acetylmuramyl-(tetrapeptide) pyrophosphoryl-undecaprenol ⇌ a lipid II + H2O  (intracellular)
   Genes: MetaCyc_GIW8_279_MONOMER or MetaCyc_GIW8_705_MONOMER or MetaCyc_GIW8_1219_MONOMER or MetaCyc_GIW8_1281_MONOMER or MetaCyc_GIW8_1962_MONOMER or MetaCyc_GIW8_3304_MONOMER

540. MNXR62356_i, EC 3.4.16.-
   H(+) + a peptidoglycan tetramer with L,D cross-links (L-lys-D-Asn-L-Lys) + 4 D-alanine zwitterion + Undecaprenyl diphosphate ⇌ 2 a peptidoglycan dimer (tetrapeptide) + 3 H2O  (intracellular)

541. MNXR35070_i, EC 3.4.17.14
   D-alanine zwitterion + UDP-N-acetylmuramoyl-L-alanyl-γ-D-glutamyl-L-lysyl-D-alanine ⇌ UDP-N-acetylmuramoyl-L-alanyl-gamma-D-glutamyl-L-lysyl-D-alanyl-D-alanine(3-) + H2O  (intracellular)

542. MNXR26369_i, EC 6.3.2.10
   H(+) + UDP-N-acetylmuramoyl-L-alanyl-gamma-D-glutamyl-L-lysyl-D-alanyl-D-alanine(3-) + ADP + phosphate ⇌ ATP + D-alanyl-D-alanine + UDP-N-acetylmuramoyl-L-alanyl-D-gamma-glutamyl-L-lysine(3-)  (intracellular)
   Genes: MetaCyc_GIW8_1010_MONOMER

543. MNXR21182_i
   4 H2O + 2 a peptidoglycan dimer (mycobacteria) ⇌ H(+) + a peptidoglycan with D,D cross-links (mycobacteria) + 4 D-alanine zwitterion + ω, mono-trans,octa-cis-decaprenyl diphosphate  (intracellular)

544. MNXR21372_i, EC 2.4.1.-
   H(+) + ω, mono-trans,octa-cis-decaprenyl diphosphate + a peptidoglycan dimer (mycobacteria) ⇌ 2 N-acetylglucosamine--N-acetylmuramyl-(pentapeptide) pyrophosphoryl-decaprenol  (intracellular)

545. MNXR21181_i
   4 H2O + 2 a peptidoglycan dimer (mycobacteria) ⇌ H(+) + a peptidoglycan with L,D cross-links (mycobacteria) + 4 D-alanine zwitterion + ω, mono-trans,octa-cis-decaprenyl diphosphate  (intracellular)

546. MNXR61525_i, EC 2.4.1.129
   undecaprenyldiphosphonato-N-acetyl-(N-acetylglucosaminyl)muramoyl-L-alanyl-gamma-D-glutamyl-L-lysyl-D-alanyl-D-alanine + peptidoglycan ⇌ peptidoglycan + Undecaprenyl diphosphate  (intracellular)
   Genes: MetaCyc_GIW8_91_MONOMER or MetaCyc_GIW8_1012_MONOMER or MetaCyc_GIW8_1046_MONOMER or MetaCyc_GIW8_3158_MONOMER

547. MNXR63920_i, EC 2.4.1.129
   H(+) + a peptidoglycan dimer (meso-diaminopimelate containing) + Undecaprenyl diphosphate ⇌ 2 N-acetylmuramoyl-L-alanyl-D-glutamyl-meso-2,6-diaminopimelyl-D-alanyl-D-alanine-diphosphoundecaprenyl-N-acetylglucosamine  (intracellular)
   Genes: MetaCyc_GIW8_91_MONOMER or MetaCyc_GIW8_1012_MONOMER or MetaCyc_GIW8_1046_MONOMER or MetaCyc_GIW8_3158_MONOMER

548. MNXR19655_i, EC 3.1.22.4
   DNA combined with exogenous DNA to form a recombinational junction ⇌ resolution of recombinational junction formation of two intact strands  (intracellular)
   Genes: MetaCyc_GIW8_183_MONOMER or MetaCyc_GIW8_185_MONOMER

549. MNXR24324_i, EC 3.1.13.1
   AMP + RNase II substrate with no poly-A tail ⇌ RNase II poly-A substrate mRNA  (intracellular)
   Genes: MetaCyc_GIW8_160_MONOMER or MetaCyc_GIW8_148_MONOMER

550. MNXR24190_i, EC 6.5.1.-
   a 3' half-tRNA molecule with a hydroxyl on its 5' end ⇌ a ligated tRNA  (intracellular)
   Genes: MetaCyc_GIW8_518_MONOMER

551. MNXR24228_i, EC 3.5.1.28
   GlcNAc-1,6-anhMurNAc-L-Ala-γ-D-Glu-DAP-D-Ala + H2O ⇌ N-acetyl-β-D-glucosamine(anhydrous)-N-acetylmuramate + L-alanyl-gamma-D-glutamyl-meso-diaminopimelate-D-alanine  (intracellular)
   Genes: MetaCyc_GIW8_2883_MONOMER or MetaCyc_GIW8_2585_MONOMER

552. MNXR9339_i, EC 3.1.3.73
   H2O + adenosylcobalamin 5'-phosphate ⇌ adenosylcobalamin + phosphate  (intracellular)
   Genes: MetaCyc_GIW8_3277_MONOMER

553. MNXR11325_i, EC 2.7.8.26
   H(+) + GMP(3-) + adenosylcobalamin 5'-phosphate ⇌ adenosylcobinamide-GDP + alpha-ribazole 5'-phosphate(2-)  (intracellular)
   Genes: MetaCyc_GIW8_3276_MONOMER

554. MNXR20475_i, EC 2.7.1.95
   H(+) + a kanamycin-3-phosphate + ADP ⇌ kanamycins + ATP  (intracellular)
   Genes: MetaCyc_GIW8_441_MONOMER

555. MNXR61609_i, EC 2.7.1.156
   H(+) + a purine diphosphate + adenosylcobinamide phosphate(1-) ⇌ a purine triphosphate + adenosylcobinamide  (intracellular)
   Genes: MetaCyc_GIW8_3275_MONOMER

556. MNXR61842_i, EC 6.3.1.10
   H(+) + adenosylcobinamide + ADP + phosphate ⇌ 1-amino-propan-2-ol + ATP + adenosylcobyrate  (intracellular)
   Genes: MetaCyc_GIW8_3274_MONOMER

557. MNXR23438_i
   H2O + 7H-purine ⇌ 2 H(+) + 8-hydroxypurine  (intracellular)

558. MNXR23439_i
   H2O + 8-hydroxypurine ⇌ 6,8-dihydroxypurine  (intracellular)

559. MNXR23436_i
   H2O + hypoxanthine ⇌ 6,8-dihydroxypurine  (intracellular)

560. MNXR63612_i
   H2O + 6,8-dihydroxypurine ⇌ 4 H(+) + urate  (intracellular)

561. MNXR23440_i
   H2O + 7H-purine ⇌ 2 H(+) + hypoxanthine  (intracellular)

562. MNXR19860_i, EC 3.4.19.11
   N-acetylmuramoyl-L-ala-D-glu-(L)-meso-diaminopimelic acid -(L)-D-ala + H2O ⇌ meso-diaminopimelic acid-(L)-D-ala + N-acetylmuramoyl-L-ala-D-glu  (intracellular)
   Genes: MetaCyc_GIW8_2464_MONOMER

563. BIOMASS_REACTION
   glycine + L-tyrosine zwitterion + L-aspartate(1-) + L-lysinium(1+) + L-threonine zwitterion + L-isoleucine zwitterion + L-leucine zwitterion + L-valine zwitterion + L-argininium(1+) + L-asparagine zwitterion + glutamate(1-) + L-glutamine zwitterion + L-proline + L-histidine zwitterion + L-alanine zwitterion + L-serine + L-cysteine zwitterion + L-methionine zwitterion + L-phenylalanine + L-tryptophan zwitterion + AMP + GMP(3-) + CMP + UMP(2-) + dAMP + dGMP(2-) + dCMP(2-) + dTMP + glycogen + ATP → ADP + phosphate + biomass  (biomass)

564. Phosphoprotein phosphohydrolase (MNXR59120_i), EC 3.1.3.16
   H2O + a phosphoprotein ⇌ protein polypeptide chain + phosphate  (intracellular)
   Genes: MetaCyc_GIW8_2777_MONOMER

565. ATP:protein phosphotransferase (MNXR59119_i), EC 2.7.1.13, 2.7.11.1, 2.7.11.10, 2.7.11.11, 2.7.11.12, 2.7.11.13, 2.7.11.17, 2.7.11.21, 2.7.11.22, 2.7.11.24, 2.7.11.25, 2.7.11.30, 2.7.11.8, 2.7.11.9, 2.7.12.1, 2.7.12.2
   ATP + protein polypeptide chain ⇌ a phosphoprotein + ADP  (intracellular)
   Genes: MetaCyc_GIW8_112_MONOMER or MetaCyc_GIW8_592_MONOMER or MetaCyc_GIW8_654_MONOMER or MetaCyc_GIW8_1254_MONOMER or MetaCyc_GIW8_2093_MONOMER or MetaCyc_GIW8_121_MONOMER